One subsystem of Lactobacillus paralimentarius DSM 13238 = JCM 10415 (Tjmoutinho/Lactobacillus), a genome-scale metabolic model of Companilactobacillus paralimentarius DSM 13238 = JCM 10415: 3 reactions and 1 gene.
The model file names no subsystems; reactions are grouped by the subsystem or pathway that their identifiers have in BiGG, VMH, KEGG or MetaCyc, so a group may be only a fragment of its pathway.

- 2 O2 + H+ + Isocorypalmine <-> 2 H2O2 + Columbamine in the cytosol. (S)-Tetrahydrocolumbamine:oxigen oxidoreductase (EC 1.3.3.8), encoded by 1122151_._3_._peg_._2278.
- 2 O2 + H+ + Tetrahydropalmatine <-> 2 H2O2 + Palmatine in the cytosol. tetrahydropalmatine:oxygen oxidoreductase (EC 1.3.3.8), encoded by 1122151_._3_._peg_._2278.
- 2 O2 + H+ + (S)-Canadine <-> 2 H2O2 + Berberine in the cytosol. (S)-Tetrahydroberberine:oxigen oxidoreductase (EC 1.3.3.8), encoded by 1122151_._3_._peg_._2278.

Subsystem: Isoquinoline alkaloid biosynthesis